Alanine and Aspartate Metabolism in an organism or community that the file does not name
Subsystem of NT5042 (franciscozorrilla/melanie_screen_GEMs), a genome-scale metabolic model of an organism or community that the file does not name. It holds 5 reactions and 7 genes.
The model file names no subsystems; reactions are grouped by the subsystem or pathway that their identifiers have in BiGG, VMH, KEGG or MetaCyc, so a group may be only a fragment of its pathway.

- L-Alanine <-> D-Alanine in the cytosol. Alanine racemase (EC 5.1.1.1), encoded by NC_014334_2_2297.
- L-Asparagine + H2O -> L-Aspartate + Ammonium in the cytosol. L-asparaginase (EC 3.5.1.38), encoded by NC_014334_2_2029 or NC_014334_2_2504.
- L-Aspartate + ATP + L-Glutamine + H2O -> AMP + L-Asparagine + L-Glutamate + H+ + Diphosphate in the cytosol. Asparagine synthase (glutamine-hydrolysing) (EC 6.3.5.4), encoded by NC_014334_2_1592 or NC_014334_2_1939.
- 2-Oxoglutarate + L-Aspartate <-> L-Glutamate + Oxaloacetate in the cytosol. Aspartate transaminase (EC 2.6.1.1), encoded by NC_014334_2_1340.
- L-Aspartate -> Fumarate + Ammonium in the cytosol. L-aspartase (EC 4.3.1.1), encoded by NC_014334_2_2622.

Genes: NC_014334_2_2297, NC_014334_2_2029, NC_014334_2_2504, NC_014334_2_1592, NC_014334_2_1939, NC_014334_2_2622, NC_014334_2_1340